Path2Models BMID000000140746: Cysteine and methionine metabolism
Organism: Citrobacter rodentium (strain ICC168)
40 reactions and 54 genes.
The model assigns no subsystems; reactions are grouped by the KEGG pathway of their KEGG reaction, so a group may be only a fragment of its pathway. Arrows are two-way because the pipeline did not curate directions.

- ATP + L-aspartate(1-) <-> 4-phosphonato-L-aspartic acid(2-) + ADP in the intracellular. ATP:L-aspartate 4-phosphotransferase (EC 2.7.2.4), encoded by ROD_00011 or ROD_37261 or ROD_38031 or MetaCyc_GJIG_3745_MONOMER.
- H(+) + 4-phosphonato-L-aspartic acid(2-) + NADPH <-> L-aspartate 4-semialdehyde + NADP(+) + phosphate in the intracellular. L-Aspartate-4-semialdehyde:NADP+ oxidoreductase (phosphorylating) (EC 1.2.1.11), encoded by ROD_43921 or MetaCyc_GJIG_4436_MONOMER.
- H(+) + NADH(2-) + L-aspartate 4-semialdehyde <-> L-homoserine zwitterion + NAD(+) in the intracellular. L-Homoserine:NAD+ oxidoreductase (EC 1.1.1.3), encoded by ROD_00011 or ROD_38031.
- H(+) + L-aspartate 4-semialdehyde + NADPH <-> L-homoserine zwitterion + NADP(+) in the intracellular. L-homoserine:NADP+ oxidoreductase (EC 1.1.1.3), encoded by ROD_00011 or ROD_38031 or MetaCyc_GJIG_4_MONOMER or MetaCyc_GJIG_3837_MONOMER.
- CoA + O-succinyl-L-homoserinate(1-) <-> L-homoserine zwitterion + succinyl-CoA(5-) in the intracellular. Succinyl-CoA:L-homoserine O-succinyltransferase (EC 2.3.1.46), encoded by ROD_37441.
- CoA + O-acetyl-L-homoserine zwitterion <-> acetyl-CoA(4-) + L-homoserine zwitterion in the intracellular. Acetyl-CoA:L-homoserine O-acetyltransferase (EC 2.3.1.31), no gene assigned.
- CoA + O-acetyl-L-serine zwitterion <-> acetyl-CoA(4-) + L-serine in the intracellular. acetyl-CoA:L-serine O-acetyltransferase (EC 2.3.1.30), encoded by ROD_42091 or MetaCyc_GJIG_4254_MONOMER.
- 2-aminoacrylic acid + H2O <-> L-serine in the intracellular. L-Serine hydro-lyase (EC 4.3.1.17), encoded by ROD_18521 or ROD_28371 or ROD_47641.
- adenine + 5-S-methyl-5-thio-alpha-D-ribofuranose <-> 5'-S-methyl-5'-thioadenosine + H2O in the intracellular. Methylthioadenosine methylthioribohydrolase (EC 3.2.2.16, 3.2.2.9), encoded by ROD_01631.
- H(+) + spermidine(3+) + 5'-S-methyl-5'-thioadenosine <-> putrescine + S-adenosylmethioninaminium in the intracellular. S-adenosylmethioninamine:putrescine 3-aminopropyltransferase (EC 2.5.1.16), encoded by ROD_01321 or MetaCyc_GJIG_139_MONOMER.
- H(+) + S-adenosyl-L-methionine <-> CO(2) + S-adenosylmethioninaminium in the intracellular. S-adenosyl-L-methionine carboxy-lyase [(5-deoxy-5-adenosyl)(3-aminopropyl)methylsulfonium-forming] (EC 4.1.1.50), encoded by ROD_01311 or MetaCyc_GJIG_138_MONOMER.
- H(+) + 5'-S-methyl-5'-thioadenosine + spermine(4+) <-> spermidine(3+) + S-adenosylmethioninaminium in the intracellular. S-adenosylmethioninamine:spermidine 3-aminopropyltransferase (EC 2.5.1.16, 2.5.1.22), encoded by ROD_01321.
- H2O + L-cystathionine dizwitterion <-> homocysteine zwitterion + NH4(+) + pyruvate in the intracellular. L-cystathionine L-homocysteine-lyase (deaminating; pyruvate-forming) (EC 4.4.1.8), encoded by ROD_14471 or ROD_35561 or ROD_48281 or MetaCyc_GJIG_4877_MONOMER or MetaCyc_GJIG_1465_MONOMER or MetaCyc_GJIG_3579_MONOMER.
- L-methionine zwitterion + (6S)-5,6,7,8-tetrahydrofolate <-> homocysteine zwitterion + 5-methyltetrahydrofolate(2-) in the intracellular. 5-Methyltetrahydrofolate:L-homocysteine S-methyltransferase (EC 2.1.1.13, 2.1.1.14), encoded by ROD_37381 or ROD_14981 or ROD_39251 or MetaCyc_GJIG_1517_MONOMER or MetaCyc_GJIG_3757_MONOMER.
- homocysteine zwitterion + 5-methyltetrahydropteroyltri-L-glutamate(4-) <-> tetrahydropteroyltri-L-glutamate(4-) + L-methionine zwitterion in the intracellular. 5-Methyltetrahydropteroyltri-L-glutamate:L-homocysteine S-methyltransferase (EC 2.1.1.14), encoded by ROD_14981 or ROD_39251 or ROD_37381 or MetaCyc_GJIG_1517_MONOMER or MetaCyc_GJIG_3965_MONOMER.
- 4-methylthio-2-oxobutanoate + L-glutamate <-> 2-oxoglutarate + L-methionine zwitterion in the intracellular. R07396 (EC 2.6.1.2, 2.6.1.42, 2.6.1.5, 2.6.1.57, 2.6.1.6, 2.6.1.73), encoded by ROD_36371.
- 2-oxoglutarate + L-cysteate(1-) <-> 3-sulfonatopyruvate(2-) + L-glutamate in the intracellular. L-cysteate:2-oxoglutarate aminotransferase (EC 2.6.1.1), encoded by ROD_09971 or MetaCyc_GJIG_1023_MONOMER.
- 2-oxoglutarate + 3-sulfino-L-alanine <-> 3-sulfinyl-pyruvate + L-glutamate in the intracellular. 3-sulfino-L-alanine:2-oxoglutarate aminotransferase (EC 2.6.1.-, 2.6.1.1), encoded by ROD_09971.
- 2-oxoglutarate + L-cysteine zwitterion <-> 3-mercaptopyruvate + L-glutamate in the intracellular. L-Cysteine:2-oxoglutarate aminotransferase (EC 2.6.1.1, 2.6.1.3), encoded by ROD_09971.
- pyruvate + trioxidosulfanidosulfate(1-) <-> 3-mercaptopyruvate + HSO(3)(-) in the intracellular. 3-Mercaptopyruvate:cyanide sulfurtransferase (EC 2.8.1.2), encoded by ROD_13021 or ROD_24651.
- 2-oxoglutarate + L-cysteine zwitterion <-> 3-mercaptopyruvate + glutamate(1-) in the intracellular. L-cysteine:2-oxoglutarate aminotransferase (EC 2.6.1.1), encoded by ROD_09971.
- H(+) + thioredoxin + trioxidosulfanidosulfate(1-) + O-acetyl-L-homoserine zwitterion <-> homocysteine zwitterion + thioredoxin disulfide + acetate + HSO(3)(-) in the intracellular. O-acetyl-L-homoserine acetate-lyase (L-homocysteine forming) (EC 2.5.1.49), encoded by ROD_38041.
- acetate + L-cysteine zwitterion <-> O-acetyl-L-serine zwitterion + hydrogen sulfide in the intracellular. O3-acetyl-L-serine:hydrogen-sulfide 2-amino-2-carboxyethyltransferase (EC 2.5.1.47, 2.5.1.49, 2.5.1.65, 4.2.99.8), encoded by ROD_05021 or ROD_23731 or ROD_23821 or MetaCyc_GJIG_2399_MONOMER or MetaCyc_GJIG_2407_MONOMER.
- H(+) + S-sulfo-L-cysteine + acetate <-> trioxidosulfanidosulfate(1-) + O-acetyl-L-serine zwitterion in the intracellular. O3-Acetyl-L-serine acetate-lyase (adding hydrogen sulfide) (EC 2.5.1.47, 2.5.1.48), encoded by ROD_23821 or MetaCyc_GJIG_2399_MONOMER or MetaCyc_GJIG_2407_MONOMER.
- O-succinyl-L-homoserinate(1-) + hydrogen sulfide <-> homocysteine zwitterion + succinate(2-) in the intracellular. O4-succinyl-L-homoserine:hydrogen sulfide S-(3-amino-3-carboxypropyl)transferase (EC 2.5.1.-, 2.5.1.48, 4.2.99.9), encoded by ROD_38041.
- homocysteine zwitterion + (S)-4,5-dihydroxypentane-2,3-dione <-> S-(5-deoxy-D-ribos-5-yl)-L-homocysteine zwitterion in the intracellular. S-(5-deoxy-D-ribos-5-yl)-L-homocysteine homocysteine-lyase [(4S)-4,5-dihydroxypentan-2,3-dione-forming] (EC 4.4.1.21), encoded by ROD_31241 or MetaCyc_GJIG_3161_MONOMER.
- adenine + S-(5-deoxy-D-ribos-5-yl)-L-homocysteine zwitterion <-> S-adenosyl-L-homocysteine + H2O in the intracellular. S-Adenosyl-L-homocysteine homocysteinylribohydrolase (EC 3.2.2.9), encoded by ROD_01631 or MetaCyc_GJIG_170_MONOMER.
- H(+) + a DNA 5-methylcytosine + S-adenosyl-L-homocysteine <-> DNA-Cytosines + S-adenosyl-L-methionine in the intracellular. S-Adenosyl-L-methionine:DNA (cytosine-5-)-methyltransferase (EC 2.1.1.37), encoded by ROD_20401 or ROD_26151 or MetaCyc_GJIG_2061_MONOMER or MetaCyc_GJIG_4606_MONOMER.
- H2O + ATP + L-methionine zwitterion <-> diphosphate(3-) + S-adenosyl-L-methionine + phosphate in the intracellular. ATP:L-methionine S-adenosyltransferase (EC 2.5.1.6), encoded by ROD_50471 or MetaCyc_GJIG_5088_MONOMER.
- H(+) + S-adenosyl-L-homocysteine + L-methionine zwitterion <-> homocysteine zwitterion + S-adenosyl-L-methionine in the intracellular. S-Adenosyl-L-methionine:L-homocysteine S-methyltransferase (EC 2.1.1.-, 2.1.1.10), encoded by ROD_14981 or ROD_37381 or ROD_39251.
- homocysteine zwitterion + betaine <-> N,N-dimethylglycine zwitterion + L-methionine zwitterion in the intracellular. Trimethylaminoacetate:L-homosysteine S-methyltransferase (EC 2.1.1.5), encoded by ROD_14981 or ROD_37381 or ROD_39251.
- H2O + dioxygen + L-methionine zwitterion <-> NH4(+) + hydrogen peroxide + 4-methylthio-2-oxobutanoate in the intracellular. L-Methionine:oxygen oxidoreductase (deaminating) (EC 1.4.3.2), encoded by ROD_36371.
- H2O + L-cystine zwitterion <-> NH4(+) + pyruvate + 3-disulfanyl-L-alanine zwitterion in the intracellular. L-Cystine L-Cysteine-lyase (deaminating) (EC 4.4.1.1, 4.4.1.8), encoded by ROD_14471 or ROD_35561 or ROD_48281.
- H2O + D-cysteine zwitterion <-> H(+) + NH4(+) + pyruvate + hydrogen sulfide in the intracellular. D-cysteine sulfide-lyase (deaminating; pyruvate-forming) (EC 4.4.1.15), encoded by ROD_19741 or MetaCyc_GJIG_1994_MONOMER.
- H2O + L-cysteine zwitterion <-> H(+) + NH4(+) + pyruvate + hydrogen sulfide in the intracellular. L-Cysteine hydrogen-sulfide-lyase (deaminating; pyruvate-forming) (EC 4.1.99.1, 4.4.1.1, 4.4.1.8), encoded by ROD_14471 or ROD_35561 or ROD_48281.
- O-acetyl-L-homoserine zwitterion + hydrogen sulfide <-> homocysteine zwitterion + acetate in the intracellular. O-acetyl-L-homoserine:hydrogen sulfide S-(3-amino-3-carboxypropyl)transferase (EC 2.5.1.49, 4.2.99.10, 4.2.99.8), encoded by ROD_38041 or MetaCyc_GJIG_1517_MONOMER.
- H(+) + acetate + L-cystathionine dizwitterion <-> L-cysteine zwitterion + O-acetyl-L-homoserine zwitterion in the intracellular. O-Acetyl-L-homoserine succinate-lyase (adding cysteine) (EC 2.5.1.48, 2.5.1.49, 4.2.99.9), encoded by ROD_38041.
- H(+) + succinate(2-) + L-cystathionine dizwitterion <-> L-cysteine zwitterion + O-succinyl-L-homoserinate(1-) in the intracellular. O-Succinyl-L-homoserine succinate-lyase (adding cysteine) (EC 2.5.1.48, 4.2.99.9), encoded by ROD_38041 or MetaCyc_GJIG_3838_MONOMER.
- H(+) + H2O + O-succinyl-L-homoserinate(1-) <-> 2 H(+) + NH4(+) + 2-oxobutanoate + succinate(2-) in the intracellular. O-Succinyl-L-homoserine succinate-lyase (deaminating; 2-oxobutanoate-forming) (EC 2.5.1.48, 4.2.99.9), encoded by ROD_38041 or MetaCyc_GJIG_3838_MONOMER.
- S-methyl-5-thio-alpha-D-ribose 1-phosphate(2-) <-> S-methyl-5-thio-D-ribulose 1-phosphate(2-) in the intracellular. 5-Methylthio-5-deoxy-D-ribose-1-phosphate ketol-isomerase (EC 5.3.1.23), no gene assigned.

Genes: ROD_00011, ROD_37261, ROD_38031, MetaCyc_GJIG_3745_MONOMER, ROD_43921, MetaCyc_GJIG_4436_MONOMER, MetaCyc_GJIG_4_MONOMER, MetaCyc_GJIG_3837_MONOMER, ROD_36371, ROD_01631, ROD_01321, MetaCyc_GJIG_139_MONOMER, ROD_01311, MetaCyc_GJIG_138_MONOMER, ROD_37381, ROD_14981, ROD_39251, MetaCyc_GJIG_1517_MONOMER, MetaCyc_GJIG_3757_MONOMER, ROD_14471, ROD_35561, ROD_48281, MetaCyc_GJIG_4877_MONOMER, MetaCyc_GJIG_1465_MONOMER, MetaCyc_GJIG_3579_MONOMER, MetaCyc_GJIG_3965_MONOMER, ROD_50471, MetaCyc_GJIG_5088_MONOMER, ROD_20401, ROD_26151, MetaCyc_GJIG_2061_MONOMER, MetaCyc_GJIG_4606_MONOMER, ROD_31241, MetaCyc_GJIG_3161_MONOMER, MetaCyc_GJIG_170_MONOMER, ROD_38041, ROD_05021, ROD_23731, ROD_23821, MetaCyc_GJIG_2399_MONOMER, MetaCyc_GJIG_2407_MONOMER, ROD_42091, MetaCyc_GJIG_4254_MONOMER, ROD_18521, ROD_28371, ROD_47641, ROD_09971, MetaCyc_GJIG_1023_MONOMER, ROD_19741, MetaCyc_GJIG_1994_MONOMER, ROD_13021, ROD_24651, ROD_37441, MetaCyc_GJIG_3838_MONOMER